Path2Models BMID000000140451: Taurine and hypotaurine metabolism
Organism: Micrococcus luteus (strain ATCC 4698 / DSM 20030 / JCM 1464 / NBRC 3333 / NCIMB 9278 / NCTC 2665 / VKM Ac-2230)
5 reactions and 12 genes.
The model assigns no subsystems; reactions are grouped by the KEGG pathway of their KEGG reaction, so a group may be only a fragment of its pathway. Arrows are two-way because the pipeline did not curate directions.

1. L-Alanine:NAD+ oxidoreductase (deaminating), EC 1.4.1.1
   H2O + L-alanine zwitterion + NAD(+) <=> H(+) + NADH(2-) + NH4(+) + pyruvate  (intracellular)
   Genes: Mlut_19910 or Mlut_16360 or MetaCyc_GHH6_1988_MONOMER

2. L-glutamate:NAD+ oxidoreductase (deaminating), EC 1.4.1.2, 1.4.1.3, 1.4.1.4
   H2O + NAD(+) + L-glutamate <=> H(+) + NADH(2-) + NH4(+) + 2-oxoglutarate  (intracellular)
   Genes: Mlut_00880 or Mlut_04440 or Mlut_11000 or Mlut_11010

3. taurine:2-oxoglutarate aminotransferase, EC 2.6.1.55
   2-oxoglutarate + taurine <=> sulfoacetaldehyde + L-glutamate  (intracellular)
   Genes: Mlut_00920

4. acetyl-CoA:phosphate acetyltransferase, EC 2.3.1.8
   CoA + acetyl phosphate(2-) <=> acetyl-CoA(4-) + phosphate  (intracellular)
   Genes: Mlut_01780 or MetaCyc_GHH6_178_MONOMER

5. ATP:acetate phosphotransferase, EC 2.7.2.1, 2.7.2.15
   acetyl phosphate(2-) + ADP <=> acetate + ATP  (intracellular)
   Genes: Mlut_01770 or MetaCyc_GHH6_177_MONOMER

Genes: Mlut_19910, Mlut_16360, MetaCyc_GHH6_1988_MONOMER, Mlut_00880, Mlut_04440, Mlut_11000, Mlut_11010, Mlut_01780, MetaCyc_GHH6_178_MONOMER, Mlut_01770, MetaCyc_GHH6_177_MONOMER, Mlut_00920